One subsystem of EMBL GEMs Enterococcus faecium DO, a genome-scale metabolic model of Enterococcus faecium DO: 3 reactions and 4 genes.
The model file names no subsystems; reactions are grouped by the subsystem or pathway that their identifiers have in BiGG, VMH, KEGG or MetaCyc, so a group may be only a fragment of its pathway.

1. D Fructose 1 phosphate D glyceraldehyde 3 phosphate lyase, EC 4.1.2.13
   D-Fructose 1-phosphate ⇌ Dihydroxyacetone phosphate + D-Glyceraldehyde  (cytosol)
   Genes: YP_006375327.1 or YP_006375333.1

2. L-rhamnose transport via proton symport
   H+ [extracellular space] + L-Rhamnose [extracellular space] → H+ [cytosol] + L-Rhamnose [cytosol]

3. D sorbitol dehydrogenase  D fructose producing, EC 1.1.1.15
   NAD+ + D-Sorbitol → D-Fructose + H+ + NADH  (cytosol)
   Genes: YP_006375301.1 or YP_006377265.1

Genes: YP_006375327.1, YP_006375333.1, YP_006375301.1, YP_006377265.1

Subsystem: Fructose and mannose metabolism